One subsystem of lane122s000606_bin.3.o (franciscozorrilla/soil_auxo), a genome-scale metabolic model of an organism or community that the file does not name: 4 reactions and 9 genes.
The model file names no subsystems; reactions are grouped by the subsystem or pathway that their identifiers have in BiGG, VMH, KEGG or MetaCyc, so a group may be only a fragment of its pathway.

1. Cytochrome-c oxidase (2 protons translocated) periplasm, EC 1.9.3.1
   2 Ferrocytochrome C [cytosol] + 4 H+ [cytosol] + 0.5 O2 [cytosol] => 2 Ferricytochrome c [cytosol] + H2O [cytosol] + 2 H+ [periplasm]
   Genes: k141_248669_flag_1_multi_4_0000_len_4223_2

2. Menaquinone cytochrome oxidoreductase (periplasmic) 3 proton translocated / 2e-
   2 Ferricytochrome c [cytosol] + H+ [cytosol] + Menaquinol 8 [cytosol] => 2 Ferrocytochrome C [cytosol] + 3 H+ [periplasm] + Menaquinone 8 [cytosol]
   Genes: k141_203229_flag_1_multi_2_0000_len_1515_1 and k141_644589_flag_1_multi_2_0000_len_6900_7

3. Menaquinone:FAD oxidoreductase
   FADH2 + Menaquinone 8 => FAD + Menaquinol 8  (cytosol)
   Genes: k141_457033_flag_0_multi_2_0000_len_3157_1 or (k141_457033_flag_0_multi_2_0000_len_3157_1 and k141_665716_flag_1_multi_1_0000_len_2282_3) or (k141_495217_flag_1_multi_3_0000_len_5482_1 and k141_495217_flag_1_multi_3_0000_len_5482_2) or (k141_495217_flag_1_multi_3_0000_len_5482_1 and k141_640341_flag_1_multi_2_0828_len_2507_3)

4. Hydrogenase (menaquinone8: 2 protons)
   Hydrogen [cytosol] + 2 H+ [cytosol] + Menaquinone 8 [cytosol] => 2 H+ [extracellular space] + Menaquinol 8 [cytosol]
   Genes: k141_83135_flag_1_multi_1_0000_len_1523_1

Subsystem: Energy Metabolism